# Phospholipid Biosynthesis CL(14:1(11Z)/16:0/16:1(9Z)/26:0) (PW759262)

Organism: Escherichia coli
Category: Metabolic

## Summary
Phospholipids are membrane components in E. coli. The major phospholipids of E. coli are phosphatidylethanolamine, phosphatidylglycerol and cardiolipin. All phospholipids contain sn-glycerol-3-phosphate esterified with fatty acids at the sn-1 and sn-2 positions. The reaction starts from a glycerone phosphate (dihydroxyacetone phosphate) produced in glycolysis. The glycerone phosphate is transformed to a sn-glycerol 3-phosphate (glycerol 3 phosphate) by NADPH driven glycerol-3-phosphate dehydrogenase. Sn-glycerol 3-phosphate is transformed to a 1-acyl-sn-glycerol 3-phosphate(1-oleyl-2-lyso-phosphatidate , 1-palmitoylglycerol 3-phosphate , 1-stearoyl-sn-glycerol 3-phosphate). This can be achieve by a sn-glycerol-3-phosphate 1-0-acyltransferase that interacts either with a long-chain acyl-CoA or with an acyl-[acp]. The 1-acyl-sn-glycerol 3-phosphate is transformed into a 1,2-diacyl-sn-glycerol 3-phosphate through a 1-acylglycerol-3-phosphate O-acyltransferase. This compound is then converted into a CPD-diacylglycerol through a CTP (phosphatidate cytididyltransferase. CPD-diacylglycerol can be transformed either to a L-1-phosphatidylserine or a L-1-phosphatidylglycerol-phosphate through a phosphatidylserine synthase or a phosphatidylglycerophosphate synthase respectively. The L-1-phosphatidylserine transforms into L-1-phosphatidylethanolamine through a phosphatidylserine decarboxylase, o the other hand L-1-phosphatidylglycerol-phosphate gets transformed into a L-1-phosphatidyl-glycerol through a phosphatidylglycerophosphatase. These 2 products combines produce a cardiolipin and a ethanolamine. The L-1 phosphatidyl-glycerol can also interact with cardiolipin synthase resulting in a glycerol and a cardiolipin.

## References
PMID 26443744